A KEGG organism pathway
Organism: Staphylococcus lugdunensis HKU09-01 (Prokaryotes > Bacteria > Bacilli > Staphylococcus)
Projected from a reference pathway through KEGG orthologs, so not all of it need apply to this organism.

Reaction sequence 1:
1) Acetyl-[acyl-carrier protein] + Malonyl-[acyl-carrier protein] => Acetoacetyl-[acp]. Acetyl-[acyl-carrier protein] + Malonyl-[acyl-carrier protein] <=> Acetoacetyl-[acp] + CO2 + Acyl-carrier protein (R04355, EC 2.3.1.179). Catalysed by 3-oxoacyl-[acyl-carrier-protein] synthase II: SLGD_01881.
2) Acetoacetyl-[acp] => (3R)-3-Hydroxybutanoyl-[acyl-carrier protein]. (3R)-3-Hydroxybutanoyl-[acyl-carrier protein] + NADP+ <=> Acetoacetyl-[acp] + NADPH + H+ (R04533, EC 1.1.1.100). Catalysed by 3-oxoacyl-[acyl-carrier protein] reductase: SLGD_00216, SLGD_00219, SLGD_00349, SLGD_01614, SLGD_01675.
3) (3R)-3-Hydroxybutanoyl-[acyl-carrier protein] => But-2-enoyl-[acyl-carrier protein]. (3R)-3-Hydroxybutanoyl-[acyl-carrier protein] <=> But-2-enoyl-[acyl-carrier protein] + H2O (R04428, EC 4.2.1.59). Catalysed by 3-hydroxyacyl-[acyl-carrier-protein] dehydratase: SLGD_00924.
4) But-2-enoyl-[acyl-carrier protein] => Butyryl-[acp]. Butyryl-[acp] + NAD+ <=> But-2-enoyl-[acyl-carrier protein] + NADH + H+ (R04429, EC 1.3.1.9). Catalysed by enoyl-[acyl-carrier protein] reductase I: SLGD_01858. Alternatively: Butyryl-[acp] + NADP+ <=> But-2-enoyl-[acyl-carrier protein] + NADPH + H+ (R04430, EC 1.3.1.10). Catalysed by enoyl-[acyl-carrier protein] reductase I: SLGD_01858.
5) Butyryl-[acp] + Malonyl-[acyl-carrier protein] => 3-Oxohexanoyl-[acp]. Butyryl-[acp] + Malonyl-[acyl-carrier protein] <=> 3-Oxohexanoyl-[acp] + CO2 + Acyl-carrier protein (R04952, EC 2.3.1.179). Catalysed by 3-oxoacyl-[acyl-carrier-protein] synthase II: SLGD_01881.
6) 3-Oxohexanoyl-[acp] => (3R)-3-Hydroxyhexanoyl-[acyl-carrier protein]. (3R)-3-Hydroxyhexanoyl-[acyl-carrier protein] + NADP+ <=> 3-Oxohexanoyl-[acp] + NADPH + H+ (R04953, EC 1.1.1.100). Catalysed by 3-oxoacyl-[acyl-carrier protein] reductase: SLGD_00216, SLGD_00219, SLGD_00349, SLGD_01614, SLGD_01675.
7) (3R)-3-Hydroxyhexanoyl-[acyl-carrier protein] => trans-Hex-2-enoyl-[acp]. (3R)-3-Hydroxyhexanoyl-[acyl-carrier protein] <=> trans-Hex-2-enoyl-[acp] + H2O (R04954, EC 4.2.1.59). Catalysed by 3-hydroxyacyl-[acyl-carrier-protein] dehydratase: SLGD_00924.
8) trans-Hex-2-enoyl-[acp] => Hexanoyl-[acp]. Hexanoyl-[acp] + NAD+ <=> trans-Hex-2-enoyl-[acp] + NADH + H+ (R04955, EC 1.3.1.9). Catalysed by enoyl-[acyl-carrier protein] reductase I: SLGD_01858. Alternatively: Hexanoyl-[acp] + NADP+ <=> trans-Hex-2-enoyl-[acp] + NADPH + H+ (R04956, EC 1.3.1.10). Catalysed by enoyl-[acyl-carrier protein] reductase I: SLGD_01858.
9) Hexanoyl-[acp] + Malonyl-[acyl-carrier protein] => 3-Oxooctanoyl-[acp]. Hexanoyl-[acp] + Malonyl-[acyl-carrier protein] <=> 3-Oxooctanoyl-[acp] + CO2 + Acyl-carrier protein (R04957, EC 2.3.1.179). Catalysed by 3-oxoacyl-[acyl-carrier-protein] synthase II: SLGD_01881.
10) 3-Oxooctanoyl-[acp] => (3R)-3-Hydroxyoctanoyl-[acyl-carrier protein]. (3R)-3-Hydroxyoctanoyl-[acyl-carrier protein] + NADP+ <=> 3-Oxooctanoyl-[acp] + NADPH + H+ (R04536, EC 1.1.1.100). Catalysed by 3-oxoacyl-[acyl-carrier protein] reductase: SLGD_00216, SLGD_00219, SLGD_00349, SLGD_01614, SLGD_01675.
11) (3R)-3-Hydroxyoctanoyl-[acyl-carrier protein] => trans-Oct-2-enoyl-[acp]. (3R)-3-Hydroxyoctanoyl-[acyl-carrier protein] <=> trans-Oct-2-enoyl-[acp] + H2O (R04537, EC 4.2.1.59). Catalysed by 3-hydroxyacyl-[acyl-carrier-protein] dehydratase: SLGD_00924.
12) trans-Oct-2-enoyl-[acp] => Octanoyl-[acp]. Octanoyl-[acp] + NAD+ <=> trans-Oct-2-enoyl-[acp] + NADH + H+ (R04958, EC 1.3.1.9). Catalysed by enoyl-[acyl-carrier protein] reductase I: SLGD_01858. Alternatively: Octanoyl-[acp] + NADP+ <=> trans-Oct-2-enoyl-[acp] + NADPH + H+ (R04959, EC 1.3.1.10). Catalysed by enoyl-[acyl-carrier protein] reductase I: SLGD_01858.
13) Octanoyl-[acp] + Malonyl-[acyl-carrier protein] => 3-Oxodecanoyl-[acp]. Octanoyl-[acp] + Malonyl-[acyl-carrier protein] <=> 3-Oxodecanoyl-[acp] + CO2 + Acyl-carrier protein (R04960, EC 2.3.1.179). Catalysed by 3-oxoacyl-[acyl-carrier-protein] synthase II: SLGD_01881.
14) 3-Oxodecanoyl-[acp] => (3R)-3-Hydroxydecanoyl-[acyl-carrier protein]. (3R)-3-Hydroxydecanoyl-[acyl-carrier protein] + NADP+ <=> 3-Oxodecanoyl-[acp] + NADPH (R04534, EC 1.1.1.100). Catalysed by 3-oxoacyl-[acyl-carrier protein] reductase: SLGD_00216, SLGD_00219, SLGD_00349, SLGD_01614, SLGD_01675.
15) (3R)-3-Hydroxydecanoyl-[acyl-carrier protein] => trans-Dec-2-enoyl-[acp]. (3R)-3-Hydroxydecanoyl-[acyl-carrier protein] <=> trans-Dec-2-enoyl-[acp] + H2O (R04535, EC 4.2.1.59). Catalysed by 3-hydroxyacyl-[acyl-carrier-protein] dehydratase: SLGD_00924.
16) trans-Dec-2-enoyl-[acp] => Decanoyl-[acp]. Decanoyl-[acp] + NAD+ <=> trans-Dec-2-enoyl-[acp] + NADH + H+ (R04961, EC 1.3.1.9). Catalysed by enoyl-[acyl-carrier protein] reductase I: SLGD_01858. Alternatively: Decanoyl-[acp] + NADP+ <=> trans-Dec-2-enoyl-[acp] + NADPH + H+ (R04962, EC 1.3.1.10). Catalysed by enoyl-[acyl-carrier protein] reductase I: SLGD_01858.
17) Decanoyl-[acp] + Malonyl-[acyl-carrier protein] => 3-Oxododecanoyl-[acp]. Decanoyl-[acp] + Malonyl-[acyl-carrier protein] <=> 3-Oxododecanoyl-[acp] + CO2 + Acyl-carrier protein (R04963, EC 2.3.1.179). Catalysed by 3-oxoacyl-[acyl-carrier-protein] synthase II: SLGD_01881.
18) 3-Oxododecanoyl-[acp] => (3R)-3-Hydroxydodecanoyl-[acyl-carrier protein]. (3R)-3-Hydroxydodecanoyl-[acyl-carrier protein] + NADP+ <=> 3-Oxododecanoyl-[acp] + NADPH + H+ (R04964, EC 1.1.1.100). Catalysed by 3-oxoacyl-[acyl-carrier protein] reductase: SLGD_00216, SLGD_00219, SLGD_00349, SLGD_01614, SLGD_01675.
19) (3R)-3-Hydroxydodecanoyl-[acyl-carrier protein] => trans-Dodec-2-enoyl-[acp]. (3R)-3-Hydroxydodecanoyl-[acyl-carrier protein] <=> trans-Dodec-2-enoyl-[acp] + H2O (R04965, EC 4.2.1.59). Catalysed by 3-hydroxyacyl-[acyl-carrier-protein] dehydratase: SLGD_00924.
20) trans-Dodec-2-enoyl-[acp] => Dodecanoyl-[acyl-carrier protein]. Dodecanoyl-[acyl-carrier protein] + NAD+ <=> trans-Dodec-2-enoyl-[acp] + NADH + H+ (R04724, EC 1.3.1.9). Catalysed by enoyl-[acyl-carrier protein] reductase I: SLGD_01858. Alternatively: Dodecanoyl-[acyl-carrier protein] + NADP+ <=> trans-Dodec-2-enoyl-[acp] + NADPH + H+ (R04725, EC 1.3.1.10). Catalysed by enoyl-[acyl-carrier protein] reductase I: SLGD_01858.
21) Dodecanoyl-[acyl-carrier protein] + Malonyl-[acyl-carrier protein] => 3-Oxotetradecanoyl-[acp]. Dodecanoyl-[acyl-carrier protein] + Malonyl-[acyl-carrier protein] <=> 3-Oxotetradecanoyl-[acp] + CO2 + Acyl-carrier protein (R04726, EC 2.3.1.179). Catalysed by 3-oxoacyl-[acyl-carrier-protein] synthase II: SLGD_01881.
22) 3-Oxotetradecanoyl-[acp] => (3R)-3-Hydroxytetradecanoyl-[acyl-carrier protein]. (3R)-3-Hydroxytetradecanoyl-[acyl-carrier protein] + NADP+ <=> 3-Oxotetradecanoyl-[acp] + NADPH + H+ (R04566, EC 1.1.1.100). Catalysed by 3-oxoacyl-[acyl-carrier protein] reductase: SLGD_00216, SLGD_00219, SLGD_00349, SLGD_01614, SLGD_01675.
23) (3R)-3-Hydroxytetradecanoyl-[acyl-carrier protein] => trans-Tetradec-2-enoyl-[acp]. (3R)-3-Hydroxytetradecanoyl-[acyl-carrier protein] <=> trans-Tetradec-2-enoyl-[acp] + H2O (R04568, EC 4.2.1.59). Catalysed by 3-hydroxyacyl-[acyl-carrier-protein] dehydratase: SLGD_00924.
24) trans-Tetradec-2-enoyl-[acp] => Tetradecanoyl-[acp]. Tetradecanoyl-[acp] + NAD+ <=> trans-Tetradec-2-enoyl-[acp] + NADH + H+ (R04966, EC 1.3.1.9). Catalysed by enoyl-[acyl-carrier protein] reductase I: SLGD_01858. Alternatively: Tetradecanoyl-[acp] + NADP+ <=> trans-Tetradec-2-enoyl-[acp] + NADPH + H+ (R04967, EC 1.3.1.10). Catalysed by enoyl-[acyl-carrier protein] reductase I: SLGD_01858.
25) Tetradecanoyl-[acp] + Malonyl-[acyl-carrier protein] => 3-Oxohexadecanoyl-[acp]. Tetradecanoyl-[acp] + Malonyl-[acyl-carrier protein] <=> 3-Oxohexadecanoyl-[acp] + CO2 + Acyl-carrier protein (R04968, EC 2.3.1.179). Catalysed by 3-oxoacyl-[acyl-carrier-protein] synthase II: SLGD_01881.
26) 3-Oxohexadecanoyl-[acp] => (3R)-3-Hydroxypalmitoyl-[acyl-carrier protein]. (3R)-3-Hydroxypalmitoyl-[acyl-carrier protein] + NADP+ <=> 3-Oxohexadecanoyl-[acp] + NADPH + H+ (R04543, EC 1.1.1.100). Catalysed by 3-oxoacyl-[acyl-carrier protein] reductase: SLGD_00216, SLGD_00219, SLGD_00349, SLGD_01614, SLGD_01675.
27) (3R)-3-Hydroxypalmitoyl-[acyl-carrier protein] => trans-Hexadec-2-enoyl-[acp]. (3R)-3-Hydroxypalmitoyl-[acyl-carrier protein] <=> trans-Hexadec-2-enoyl-[acp] + H2O (R04544, EC 4.2.1.59). Catalysed by 3-hydroxyacyl-[acyl-carrier-protein] dehydratase: SLGD_00924.
28) trans-Hexadec-2-enoyl-[acp] => Hexadecanoyl-[acp]. Hexadecanoyl-[acp] + NAD+ <=> trans-Hexadec-2-enoyl-[acp] + NADH + H+ (R04969, EC 1.3.1.9). Catalysed by enoyl-[acyl-carrier protein] reductase I: SLGD_01858. Alternatively: Hexadecanoyl-[acp] + NADP+ <=> trans-Hexadec-2-enoyl-[acp] + NADPH + H+ (R04970, EC 1.3.1.10). Catalysed by enoyl-[acyl-carrier protein] reductase I: SLGD_01858.

Reaction sequence 2 (genes listed for only part of it):
1) Acetyl-CoA => Malonyl-CoA. ATP + Acetyl-CoA + HCO3- <=> ADP + Orthophosphate + Malonyl-CoA (R00742, EC 6.4.1.2). Catalysed by acetyl-CoA carboxylase, biotin carboxylase subunit: SLGD_01313, SLGD_01388; acetyl-CoA carboxylase carboxyl transferase subunit alpha: SLGD_01230; acetyl-CoA carboxylase carboxyl transferase subunit beta: SLGD_01229; acetyl-CoA carboxylase biotin carboxyl carrier protein: SLGD_01312, SLGD_01387.
2) Malonyl-CoA => Malonyl-[acyl-carrier protein]. Malonyl-CoA + Acyl-carrier protein <=> CoA + Malonyl-[acyl-carrier protein] (R01626, EC 2.3.1.39). Catalysed by [acyl-carrier-protein] S-malonyltransferase: SLGD_01676.
3) From the substrate of step 1: Acetyl-CoA => Acetyl-[acyl-carrier protein]. Reaction R01624. No gene is listed for this step.
4) Acetyl-[acyl-carrier protein] + Malonyl-[acyl-carrier protein] => Acetoacetyl-[acp]. Reaction R04355 (SLGD_01881), as in step 1 of reaction sequence 1.
* Alternative to steps 3-4: Acetyl-CoA + Malonyl-[acyl-carrier protein] => Acetoacetyl-[acp]. Acetyl-CoA + Malonyl-[acyl-carrier protein] <=> Acetoacetyl-[acp] + CoA + CO2 (R10707, EC 2.3.1.180). Catalysed by 3-oxoacyl-[acyl-carrier-protein] synthase III: SLGD_01882.

Further reactions:
* 3-Oxohexanoyl-CoA <=> Butanoyl-CoA + Acetyl-CoA. Acetyl-CoA + Butanoyl-CoA <=> CoA + 3-Oxohexanoyl-CoA (R01177, EC 2.3.1.9). Catalysed by acetyl-CoA C-acetyltransferase: SLGD_00447, SLGD_01667.
* Acetoacetyl-CoA <=> Acetyl-CoA. 2 Acetyl-CoA <=> CoA + Acetoacetyl-CoA (R00238, EC 2.3.1.9). Catalysed by acetyl-CoA C-acetyltransferase: SLGD_00447, SLGD_01667.
* Hexadecanoic acid => Palmitoyl-CoA. ATP + Hexadecanoic acid + CoA <=> AMP + Palmitoyl-CoA + Diphosphate (R01280, EC 6.2.1.3). Catalysed by long-chain-fatty-acid---CoA ligase: SLGD_01668.
* Hexadecanoyl-[acp] => 3-Oxostearoyl-[acp]. Hexadecanoyl-[acp] + Malonyl-[acyl-carrier protein] <=> 3-Oxostearoyl-[acp] + Acyl-carrier protein + CO2 (R07762, EC 2.3.1.179). Catalysed by 3-oxoacyl-[acyl-carrier-protein] synthase II: SLGD_01881.
* 3-Oxostearoyl-[acp] => (3R)-3-Hydroxyoctadecanoyl-[acyl-carrier protein]. 3-Oxostearoyl-[acp] + NADPH + H+ <=> (3R)-3-Hydroxyoctadecanoyl-[acyl-carrier protein] + NADP+ (R07763, EC 1.1.1.100). Catalysed by 3-oxoacyl-[acyl-carrier protein] reductase: SLGD_00216, SLGD_00219, SLGD_00349, SLGD_01614, SLGD_01675.
* (3R)-3-Hydroxyoctadecanoyl-[acyl-carrier protein] => (2E)-Octadecenoyl-[acp]. (3R)-3-Hydroxyoctadecanoyl-[acyl-carrier protein] <=> (2E)-Octadecenoyl-[acp] + H2O (R07764, EC 2.3.1.-, 4.2.1.-). Catalysed by 3-hydroxyacyl-[acyl-carrier-protein] dehydratase: SLGD_00924.
* (2E)-Octadecenoyl-[acp] => Octadecanoyl-[acyl-carrier protein]. (2E)-Octadecenoyl-[acp] + NADH + H+ <=> Octadecanoyl-[acyl-carrier protein] + NAD+ (R07765, EC 1.3.1.9). Catalysed by enoyl-[acyl-carrier protein] reductase I: SLGD_01858.

The pathway described above: Fatty acid metabolism - Staphylococcus lugdunensis HKU09-01
KEGG pathway slg01212
Class: Pathway map

Modules complete in this genome:
* beta-Oxidation, acyl-CoA synthesis (M00086)
* Fatty acid biosynthesis, initiation (M00082)
* Fatty acid biosynthesis, elongation (M00083)
